One subsystem of 1522315.4 (emmamglass/ProbioticsAndWomensHealth), a genome-scale metabolic model of Numidum massiliense: 18 reactions and 26 genes.
The model file names no subsystems; reactions are grouped by the subsystem or pathway that their identifiers have in BiGG, VMH, KEGG or MetaCyc, so a group may be only a fragment of its pathway.
Gene identifiers with a prefix, such as ntr:B0W44_06690, appear to be sequence matches in KEGG and can belong to other species.

reaction | equation | compartment | EC | gene rule | PMID
UDP-N-acetylmuramate:NADP+ oxidoreductase | UDP-MurNAc + NADP <=> UDP-N-acetylglucosamine enolpyruvate + NADPH + H+ | cytosol | 1.1.1.158, 1.3.1.98 | ntr:B0W44_06690 or bsm:BSM4216_3320 | -
UDP-N-acetylmuramate:NADP+ oxidoreductase | UDP-MurNAc + NAD <=> NADH + H+ + UDP-N-acetylglucosamine enolpyruvate | cytosol | 1.1.1.158, 1.3.1.98 | ntr:B0W44_06690 or bsm:BSM4216_3320 | -
chitobiose N-acetylglucosaminohydrolase | Chitobiose + H2O <=> 2 N-Acetyl-beta-D-glucosamine | cytosol | 3.2.1.52 | strn:SNAG_1586 or pchi:PC41400_05140 or vig:BKP57_05100 or rmr:Rmar_0925 or hhd:HBHAL_2473 or ntr:B0W44_11860 | -
Protein-N(pai)-phosphohistidine:sugar N(pai)-phosphotransferase | N-Acetyl-beta-D-glucosamine + Protein N-pros-phosphohistidine <=> N-Acetyl-D-glucosamine 6-phosphate + Protein histidine | cytosol | 2.7.1.69 | nmk:CHR53_03145 | -
N-Acetyl-D-glucosamine-6-phosphate amidohydrolase | N-Acetyl-D-glucosamine 6-phosphate + H2O <=> D-Glucosamine phosphate + Acetate | cytosol | 3.5.1.25 | ntr:B0W44_10055 | -
Phosphoglucosamine Mutase | D-Glucosamine phosphate <=> D-Glucosamine1-phosphate | cytosol | 5.4.2.10 | ntr:B0W44_01170 | -
Glucosamine-1-Phosphate N-Acetyltransferase | Acetyl-CoA + D-Glucosamine1-phosphate => CoA + H+ + N-Acetyl-D-glucosamine1-phosphate | cytosol | 2.3.1.157 | ntr:B0W44_00265 | -
Udp-N-Acetylglucosamine Diphosphorylase | N-Acetyl-D-glucosamine1-phosphate + UTP <=> PPi + UDP-N-acetylglucosamine | cytosol | 2.7.7.23 | ntr:B0W44_00265 | -
Phosphoenolpyruvate:Udp-N-Acetyl-D-Glucosamine 1-Carboxyvinyl-Transferase | UDP-N-acetylglucosamine + Phosphoenolpyruvate => UDP-N-acetylglucosamine enolpyruvate + Phosphate | cytosol | 2.5.1.7 | ntr:B0W44_16925 or ntr:B0W44_17135 or ppsc:EHS13_13275 | -
UDP-N-acetyl-D-glucosamine:NAD+ 6-oxidoreductase | H2O + 2 NAD + UDP-N-acetylglucosamine <=> UDP-N-acetyl-D-glucosaminouronate + 2 NADH + 3 H+ | cytosol | 1.1.1.136 | beo:BEH_04455 | -
D-Glucosamine-6-Phosphate Aminohydrolase (Ketol Isomerizing) | H2O + D-Glucosamine phosphate <=> NH3 + 6-O-phosphonato-beta-D-fructofuranose | cytosol | 3.5.99.6 | ntr:B0W44_11365 | -
Atp:D-Glucosamine 6-Phosphotransferase | GLUM + ATP <=> ADP + H+ + D-Glucosamine phosphate | cytosol | 2.7.1.1, 2.7.1.8 | sto:STK_23540 | -
N-Acetyl-D-glucosamine 6-phosphate 2-epimerase | N-Acetyl-D-glucosamine 6-phosphate <=> N-Acetylmannosamine 6-phosphate | cytosol | 5.1.3.9 | paea:R70723_05255 | -
N-Acetylmuramate 6-Phosphate Hydro-Lyase (N-Acetyl-D-Glucosamine 6-Phosphate Forming) | 2-acetamido-3-O-[(1R)-1-carboxylatoethyl]-2-deoxy-6-O-phosphonato-beta-D-glucopyranose + H2O <=> D-Lactate + N-Acetyl-D-glucosamine 6-phosphate | cytosol | 4.2.1.126 | anm:GFC28_1143 or cee:CENDO_00390 or pvo:PVOR_30498 | -
Protein-N(pai)-phosphohistidine:sugar N(pai)-phosphotransferase | N-Acetylmuramate + Protein N-pros-phosphohistidine <=> Protein histidine + 2-acetamido-3-O-[(1R)-1-carboxylatoethyl]-2-deoxy-6-O-phosphonato-beta-D-glucopyranose | cytosol | 2.7.1.69 | lao:AOX59_09455 or gsr:GS3922_16040 | -
rxn07474 | UDP-L-Ara4O + L-Glutamate <=> UDP-L-Ara4N + 2-Oxoglutarate | cytosol | 2.6.1.87, 2.6.1.92 | drs:DEHRE_13200 | -
CDP-4-dehydro-3,6-dideoxy-D-glucose:NAD+ 3-oxydoreductase | CDP-4-dehydro-3,6-dideoxy-D-glucose + H2O + NAD <=> CDP-4-dehydro-6-deoxy-D-glucose + NADH + H+ | cytosol | 1.17.1.1 | adn:Alide_3615 | -
CDP-4-dehydro-3,6-dideoxy-D-glucose:NADP+ 3-oxydoreductase | H2O + NADP + CDP-4-dehydro-3,6-dideoxy-D-glucose <=> NADPH + H+ + CDP-4-dehydro-6-deoxy-D-glucose | cytosol | 1.17.1.1 | adn:Alide_3615 | -

Genes: ntr:B0W44_10055, paea:R70723_05255, ntr:B0W44_06690, bsm:BSM4216_3320, anm:GFC28_1143, cee:CENDO_00390, pvo:PVOR_30498, ntr:B0W44_01170, strn:SNAG_1586, pchi:PC41400_05140, vig:BKP57_05100, rmr:Rmar_0925, hhd:HBHAL_2473, ntr:B0W44_11860, ntr:B0W44_16925, ntr:B0W44_17135, ppsc:EHS13_13275, drs:DEHRE_13200, beo:BEH_04455, nmk:CHR53_03145, ntr:B0W44_11365, lao:AOX59_09455, gsr:GS3922_16040, ntr:B0W44_00265, sto:STK_23540, adn:Alide_3615

Subsystem: Amino sugar and nucleotide sugar metabolism